One subsystem of 821.4637 (emmamglass/ProbioticsAndWomensHealth), a genome-scale metabolic model of Phocaeicola vulgatus: 17 reactions and 22 genes.
The model file names no subsystems; reactions are grouped by the subsystem or pathway that their identifiers have in BiGG, VMH, KEGG or MetaCyc, so a group may be only a fragment of its pathway.
The model names genes by KEGG entries, such as bvu:BVU_2541. These are probably homologs, not this organism's own genes.

1. Shikimate 5-Dehydrogenase, EC 1.1.1.25, 1.1.1.282
   Shikimate + NADP <=> NADPH + H+ + 3-Dehydroshikimate  (cytosol)
   Genes: bvu:BVU_2541 or ptp:RCA23_c30470 or puv:PUV_21100

2. 3-DEHYDROQUINATE-DEHYDRATASE-RXN, EC 4.2.1.10
   5-Dehydroquinate <=> 3-Dehydroshikimate + H2O  (cytosol)
   Genes: bvu:BVU_0877 or puv:PUV_21100

3. L-Arogenate hydro-lyase (decarboxylating), EC 4.2.1.51, 4.2.1.91
   Pretyrosine + H+ => L-Phenylalanine + H2O + CO2  (cytosol)
   Genes: bvu:BVU_2063

4. ATP:shikimate 3-phosphotransferase, EC 2.7.1.71
   ATP + Shikimate <=> ADP + H+ + 3-phosphoshikimate  (cytosol)
   Genes: bvu:BVU_1336

5. 3-Phosphoshikimate 1-Carboxyvinyltransferase, EC 2.5.1.19
   3-phosphoshikimate + Phosphoenolpyruvate => Phosphate + 5-O--1-Carboxyvinyl-3-phosphoshikimate  (cytosol)
   Genes: elt:FGE20_03965 or bvu:BVU_1893

6. Chorismate Synthase, EC 4.2.3.5
   5-O--1-Carboxyvinyl-3-phosphoshikimate => Phosphate + Chorismate  (cytosol)
   Genes: bvu:BVU_2537

7. ANS, EC 4.1.3.27
   L-Glutamine + Chorismate => Pyruvate + L-Glutamate + H+ + Anthranilate  (cytosol)
   Genes: bvu:BVU_4089 or bvu:BVU_4088 or bba:Bd0234

8. ANPRT, EC 2.4.2.18
   Anthranilate + PRPP => N-5-phosphoribosyl-anthranilate + PPi + H+  (cytosol)
   Genes: bvu:BVU_4090 or daa:AKL17_1428

9. Pra Isomerase, EC 5.3.1.24
   N-5-phosphoribosyl-anthranilate <=> 1-(2-carboxyphenylamino)-1-deoxyribulose 5-phosphate  (cytosol)
   Genes: bvu:BVU_4092

10. 1-(2-Carboxyphenylamino)-1-deoxy-D-ribulose-5-phosphate, EC 4.1.1.48
   H+ + 1-(2-carboxyphenylamino)-1-deoxyribulose 5-phosphate => H2O + CO2 + Indoleglycerol phosphate  (cytosol)
   Genes: bvu:BVU_4091

11. (1S,2R)-1-C-(Indol-3-Yl)Glycerol 3-Phosphate D-Glyceraldehyde-3-Phosphate-Lyase, EC 4.1.2.8, 4.2.1.20
   Indoleglycerol phosphate <=> indol + Glyceraldehyde3-phosphate  (cytosol)
   Genes: bvu:BVU_4093 or bvu:BVU_4087 or bvu:BVU_2439

12. L-Serine hydro-lyase (adding indoleglycerol-phosphate), EC 4.2.1.122, 4.2.1.20
   L-Serine + indol => L-Tryptophan + H2O  (cytosol)
   Genes: bvu:BVU_4093 or bvu:BVU_4087 or bvu:BVU_2439

13. Chorismate Pyruvate-Lyase (Amino-Accepting; Anthranilate-Forming), EC 4.1.3.27
   NH3 + Chorismate => H2O + Pyruvate + H+ + Anthranilate  (cytosol)
   Genes: bvu:BVU_4089 or bvu:BVU_4088 or bba:Bd0234

14. Chorismate Mutase, EC 5.4.99.5
   Chorismate => Prephenate  (cytosol)
   Genes: bvu:BVU_2061

15. Prephenate Dehydrogenase, EC 1.3.1.12
   Prephenate + NAD => p-hydroxyphenylpyruvate + NADH + CO2  (cytosol)
   Genes: pfus:ADJ77_03710

16. Prephenate Dehydratase, EC 4.2.1.51, 4.2.1.91
   H+ + Prephenate => Phenylpyruvate + H2O + CO2  (cytosol)
   Genes: bvu:BVU_2063

17. 3-Dehydroquinate-Synthase-Rxn.D, EC 4.2.3.4
   DAHP => Phosphate + 5-Dehydroquinate  (cytosol)
   Genes: bvu:BVU_1900

Genes: bvu:BVU_0877, puv:PUV_21100, bvu:BVU_4093, bvu:BVU_4087, bvu:BVU_2439, bvu:BVU_4090, daa:AKL17_1428, bvu:BVU_2537, bvu:BVU_4089, bvu:BVU_4088, bba:Bd0234, elt:FGE20_03965, bvu:BVU_1893, bvu:BVU_2541, ptp:RCA23_c30470, pfus:ADJ77_03710, bvu:BVU_2063, bvu:BVU_1336, bvu:BVU_1900, bvu:BVU_4092, bvu:BVU_4091, bvu:BVU_2061

Subsystem: Phenylalanine, tyrosine and tryptophan biosynthesis